AGORA2 Bacteroides vulgatus ERR1022411: Reactions with no subsystem
Organism: Bacteroides vulgatus ERR1022411
12 reactions and 2 genes.

1. ATP synthase (four protons for one ATP), periplasmatic (ATPS4pp)
   ADP [cytosol] + 4 H+ [periplasm] + phosphate [cytosol] => ATP [cytosol] + H2O [cytosol] + 3 H+ [cytosol]

2. cytochrome-c oxidase (2 protons) (CYO1b), EC 1.9.3.1
   2 Ferrocytochrome C + 2 H+ + 0.5 O2 => 2 Ferricytochrome c + H2O  (cytosol)
   Genes: ERR1022411.contigs.RAST.CDS.4547

3. cytochrome-c oxidase (H+/e- = 2), periplasmatic (CYOO3pp)
   2 Ferrocytochrome C [cytosol] + 6 H+ [cytosol] + 0.5 O2 [cytosol] => 2 Ferricytochrome c [cytosol] + H2O [cytosol] + 4 H+ [periplasm]

4. cytochrome oxidase bd (ubiquinol-8: 2 protons), periplasmatic (CYTBDpp)
   2 H+ [cytosol] + 0.5 O2 [cytosol] + Ubiquinol-8 [cytosol] => H2O [cytosol] + 2 H+ [periplasm] + Ubiquinone-8 [cytosol]

5. hydrogen:ferredoxin oxidoreductase (HYD4), EC 1.12.7.2
   Reduced ferredoxin => Oxidized ferredoxin + Hydrogen  (cytosol)

6. hydrogenase (ubiquinone-8: 2 protons), periplasmatic (HYD1pp)
   Hydrogen [cytosol] + 2 H+ [cytosol] + Ubiquinone-8 [cytosol] => 2 H+ [periplasm] + Ubiquinol-8 [cytosol]

7. NADH dehydrogenase (ubiquinone-8 ) (NADH5), EC 1.6.5.3
   H+ + NADH + Ubiquinone-8 => NAD+ + Ubiquinol-8  (cytosol)
   Genes: ERR1022411.contigs.RAST.CDS.843

8. NADH dehydrogenase (ubiquinone-8 & 3.5 protons), periplasmatic (NADH6pp)
   4.5 H+ [cytosol] + NADH [cytosol] + Ubiquinone-8 [cytosol] => 3.5 H+ [periplasm] + NAD+ [cytosol] + Ubiquinol-8 [cytosol]

9. NADH dehydrogenase (demethylmenaquinone-8 & 0 protons) (NADH9), EC 1.6.5.3
   2-Demethylmenaquinone 8 + H+ + NADH => 2-Demethylmenaquinol 8 + NAD+  (cytosol)
   Genes: ERR1022411.contigs.RAST.CDS.843

10. cytochrome oxidase bd (menaquinol-8: 2 protons), periplasmatic (CYTBD2pp)
   2 H+ [cytosol] + Menaquinol 8 [cytosol] + 0.5 O2 [cytosol] => H2O [cytosol] + 2 H+ [periplasm] + Menaquinone 8 [cytosol]

11. NADH dehydrogenase (menaquinone-8 & 0 protons) (NADH10), EC 1.6.5.3
   H+ + Menaquinone 8 + NADH => Menaquinol 8 + NAD+  (cytosol)
   Genes: ERR1022411.contigs.RAST.CDS.843

12. bio1
   0.0030965 10-Formyltetrahydrofolate + 0.0030965 2-Demethylmenaquinone 8 + 0.0030965 5-Methyltetrahydrofolate + 0.0030965 acyl carrier protein + 0.025011 Peptidoglycan polymer (n subunits) + 0.0030965 Adenosylcobalamin + 0.42793 L-alanine + 0.0030965 S-Adenosyl-L-methionine + 0.2467 L-arginine + 0.20083 L-asparagine + 0.20083 L-aspartate + 40.1102 ATP + 0.0030965 calcium(2+) + 0.0030965 Chloride + 0.010648 cardiolipin (tetraoctadecanoyl, n-C18:0) + 0.010648 cardiolipin (14-methyl-hexadecanoyl, anteiso-C17) + 0.010648 cardiolipin (15-methyl-hexadecanoyl, iso-C17) + 0.0030965 CoA + 0.0030965 Co2+ + 0.025011 core oligosaccharide lipid A + 0.084104 CTP + 0.0030965 Cu2+ + 0.076147 L-cysteine + 0.018365 dATP + 0.013679 dCTP + 0.013679 dGTP + DNA replication + 0.02504 dTDP-L-rhamnose + 0.018365 dTTP + 0.0030965 FAD + 0.0030965 Fe2+ + 0.0030965 Fe3+ + 0.21909 L-glutamine + 0.21909 L-glutamate + 0.50987 Glycine + 0.0030965 Reduced glutathione + 0.13541 GTP + 35.5403 H2O + 0.079264 L-histidine + 0.2418 L-isoleucine + 0.0030965 potassium + 0.02504 KDO(2)-lipid IV(A) with laurate + 0.37539 L-leucine + 0.28544 L-lysine + 0.1278 L-methionine + 0.0030965 magnesium + 0.0030965 Mn2+ + 0.0030965 Menaquinone 8 + 0.0030965 NAD+ + 0.0030965 NADP+ + 0.010648 phosphatidylethanolamine (dioctadecanoyl, n-C18:0) + 0.010648 Phosphatidylethanolamine (14-methyl-hexadecanoyl, anteiso-C17) + 0.010648 Phosphatidylethanolamine (15-methyl-hexadecanoyl, iso-C17) + 0.010648 Phosphatidylglycerol (dioctadecanoyl, n-C18:0) + 0.010648 Phosphatidylglycerol (14-methyl-hexadecanoyl, anteiso-C17) + 0.010648 Phosphatidylglycerol (15-methyl-hexadecanoyl, iso-C17) + 0.15452 L-phenylalanine + 0.0030965 Protoheme + 0.18435 L-proline + Protein biosynthesis + 0.0030965 Putrescine + 0.0030965 Pyridoxal 5-phosphate + 0.0030965 Ubiquinone-8 + 0.0030965 Riboflavin + RNA transcription + 0.17946 L-serine + 0.0030965 Siroheme + 0.0030965 sulfate + 0.0030965 Spermidine + 0.0030965 5,6,7,8-Tetrahydrofolate + 0.0030965 Thiamine diphosphate + 0.21107 L-threonine + 0.047202 L-tryptophan + 0.12068 L-tyrosine + 0.025011 Undecaprenyl diphosphate + 0.090832 UTP + 0.35223 L-valine + 0.0030965 Zinc => 0.025011 Peptidoglycan polymer (n-1 subunits) + 40 ADP + 0.0030965 apoprotein + Produced biomass + 0.0030965 Cobinamide + 0.0030965 5,6-Dimethylbenzimidazole + 40 H+ + 39.9969 phosphate + 0.48461 Diphosphate  (cytosol)